Fatty acid synthesis in Helicobacter pylori GAMchJs136i
Subsystem of AGORA2 Helicobacter pylori GAMchJs136i, a genome-scale metabolic model of Helicobacter pylori GAMchJs136i, version 2.01. It holds 99 reactions and 6 genes.
Reactions are grouped by the subsystem they have in other AGORA2 strains.

reaction | equation | compartment | EC | gene rule | PMID
2-methylpropionyl-ACPmalonyl-[acyl-carrier-protein] C-acyltransferase (decarboxylating) | 2-methylpropionyl-ACP,isobutyryl-ACP + proton + Malonyl-[acyl-carrier protein] → 4-methyl-3-oxo-pentanoyl-ACP + acyl carrier protein + Carbon dioxide | cytoplasm | 2.3.1.41 | HMPREF1436_RS06440 and HMPREF1436_RS10145 | -
4-methyl-3-oxo-pentanoyl-ACPNADP+ oxidoreductase | 4-methyl-3-oxo-pentanoyl-ACP + proton + Nicotinamide adenine dinucleotide phosphate - reduced ⇌ 4-methyl-3-hydroxy-pentanoyl-ACP + Nicotinamide adenine dinucleotide phosphate | cytoplasm | 1.1.1.100 | HMPREF1436_RS06450 or HMPREF1436_RS08540 | -
3-methylbutanoyl-ACPmalonyl-[acyl-carrier-protein] C-acyltransferase (decarboxylating) | 3-methylbutanoyl-ACP,isovaleryl-ACP + proton + Malonyl-[acyl-carrier protein] → 5-methyl-3-oxo-hexanoyl-ACP + acyl carrier protein + Carbon dioxide | cytoplasm | 2.3.1.41 | HMPREF1436_RS06440 and HMPREF1436_RS10145 | -
5-methyl-3-oxo-hexanoyl-ACPNADP+ oxidoreductase | 5-methyl-3-oxo-hexanoyl-ACP + proton + Nicotinamide adenine dinucleotide phosphate - reduced ⇌ 5-methyl-3-hydroxy-hexanoyl-ACP + Nicotinamide adenine dinucleotide phosphate | cytoplasm | 1.1.1.100 | HMPREF1436_RS08540 or HMPREF1436_RS06450 | -
5-methyl-3-hydroxy-hexanoyl-ACP hydro-lyase | 5-methyl-3-hydroxy-hexanoyl-ACP → 5-methyl-trans-hex-2-enoyl-ACP + Water | cytoplasm | 4.2.1.59 | - | -
5-methyl-trans-hex-2-enoyl-ACPNAD+ oxidoreductase (A-specific) | 5-methyl-trans-hex-2-enoyl-ACP + proton + Nicotinamide adenine dinucleotide - reduced → 5-methyl-hexanoyl-ACP + Nicotinamide adenine dinucleotide | cytoplasm | 1.3.1.9 | HMPREF1436_RS02635 | -
5-methyl-hexanoyl-ACPmalonyl-[acyl-carrier-protein] C-acyltransferase (decarboxylating) | 5-methyl-hexanoyl-ACP + proton + Malonyl-[acyl-carrier protein] → 7-methyl-3-oxo-octanoyl-ACP + acyl carrier protein + Carbon dioxide | cytoplasm | 2.3.1.41 | HMPREF1436_RS06440 and HMPREF1436_RS10145 | -
7-methyl-3-oxo-octanoyl-ACPNADP+ oxidoreductase | 7-methyl-3-oxo-octanoyl-ACP + proton + Nicotinamide adenine dinucleotide phosphate - reduced ⇌ 7-methyl-3-hydroxy-octanoyl-ACP + Nicotinamide adenine dinucleotide phosphate | cytoplasm | 1.1.1.100 | HMPREF1436_RS08540 or HMPREF1436_RS06450 | -
7-methyl-3-hydroxy-octanoyl-ACP hydro-lyase | 7-methyl-3-hydroxy-octanoyl-ACP → 7-methyl-trans-oct-2-enoyl-ACP + Water | cytoplasm | 4.2.1.59 | - | -
7-methyl-trans-oct-2-enoyl-ACPNAD+ oxidoreductase (A-specific) | 7-methyl-trans-oct-2-enoyl-ACP + proton + Nicotinamide adenine dinucleotide - reduced → 7-methyl-octanoyl-ACP + Nicotinamide adenine dinucleotide | cytoplasm | 1.3.1.9 | HMPREF1436_RS02635 | -
7-methyl-octanoyl-ACPmalonyl-[acyl-carrier-protein] C-acyltransferase (decarboxylating) | 7-methyl-octanoyl-ACP + proton + Malonyl-[acyl-carrier protein] → 9-methyl-3-oxo-decanoyl-ACP + acyl carrier protein + Carbon dioxide | cytoplasm | 2.3.1.41 | HMPREF1436_RS06440 and HMPREF1436_RS10145 | -
9-methyl-3-oxo-decanoyl-ACPNADP+ oxidoreductase | 9-methyl-3-oxo-decanoyl-ACP + proton + Nicotinamide adenine dinucleotide phosphate - reduced ⇌ 9-methyl-3-hydroxy-decanoyl-ACP + Nicotinamide adenine dinucleotide phosphate | cytoplasm | 1.1.1.100 | HMPREF1436_RS08540 or HMPREF1436_RS06450 | -
9-methyl-3-hydroxy-decanoyl-ACP hydro-lyase | 9-methyl-3-hydroxy-decanoyl-ACP → 9-methyl-trans-dec-2-enoyl-ACP + Water | cytoplasm | 4.2.1.59 | - | -
9-methyl-trans-dec-2-enoyl-ACPNAD+ oxidoreductase (A-specific) | 9-methyl-trans-dec-2-enoyl-ACP + proton + Nicotinamide adenine dinucleotide - reduced → 9-methyl-decanoyl-ACP + Nicotinamide adenine dinucleotide | cytoplasm | 1.3.1.9 | HMPREF1436_RS02635 | -
9-methyl-decanoyl-ACPmalonyl-[acyl-carrier-protein] C-acyltransferase (decarboxylating) | 9-methyl-decanoyl-ACP + proton + Malonyl-[acyl-carrier protein] → 11-methyl-3-oxo-dodecanoyl-ACP + acyl carrier protein + Carbon dioxide | cytoplasm | 2.3.1.41 | HMPREF1436_RS06440 and HMPREF1436_RS10145 | -
11-methyl-3-oxo-dodecanoyl-ACPNADP+ oxidoreductase | 11-methyl-3-oxo-dodecanoyl-ACP + proton + Nicotinamide adenine dinucleotide phosphate - reduced ⇌ 11-methyl-3-hydroxy-dodecanoyl-ACP + Nicotinamide adenine dinucleotide phosphate | cytoplasm | 1.1.1.100 | HMPREF1436_RS08540 or HMPREF1436_RS06450 | -
11-methyl-3-hydroxy-dodecanoyl-ACP hydro-lyase | 11-methyl-3-hydroxy-dodecanoyl-ACP → 11-methyl-trans-dodec-2-enoyl-ACP + Water | cytoplasm | 4.2.1.59 | - | -
11-methyl-trans-dodec-2-enoyl-ACPNAD+ oxidoreductase (A-specific) | 11-methyl-trans-dodec-2-enoyl-ACP + proton + Nicotinamide adenine dinucleotide - reduced → 11-methyl-dodecanoyl-ACP + Nicotinamide adenine dinucleotide | cytoplasm | 1.3.1.9 | HMPREF1436_RS02635 | -
11-methyl-dodecanoyl-ACPmalonyl-[acyl-carrier-protein] C-acyltransferase (decarboxylating) | 11-methyl-dodecanoyl-ACP + proton + Malonyl-[acyl-carrier protein] → 13-methyl-3-oxo-tetra-decanoyl-ACP + acyl carrier protein + Carbon dioxide | cytoplasm | 2.3.1.41 | HMPREF1436_RS10145 and HMPREF1436_RS06440 | -
13-methyl-3-oxo-tetra-decanoyl-ACPNADP+ oxidoreductase | 13-methyl-3-oxo-tetra-decanoyl-ACP + proton + Nicotinamide adenine dinucleotide phosphate - reduced ⇌ 13-methyl-3-hydroxy-tetra-decanoyl-ACP + Nicotinamide adenine dinucleotide phosphate | cytoplasm | 1.1.1.100 | HMPREF1436_RS06450 or HMPREF1436_RS08540 | -
13-methyl-3-hydroxy-tetra-decanoyl-ACP hydro-lyase | 13-methyl-3-hydroxy-tetra-decanoyl-ACP → 13-methyl-trans-tetra-dec-2-enoyl-ACP + Water | cytoplasm | 4.2.1.59 | - | -
13-methyl-trans-tetra-dec-2-enoyl-ACPNAD+ oxidoreductase (A-specific) | 13-methyl-trans-tetra-dec-2-enoyl-ACP + proton + Nicotinamide adenine dinucleotide - reduced → 13-methyl-tetra-decanoyl-ACP + Nicotinamide adenine dinucleotide | cytoplasm | 1.3.1.9 | HMPREF1436_RS02635 | -
13-methyl-tetra-decanoyl-ACPmalonyl-[acyl-carrier-protein] C-acyltransferase (decarboxylating) | 13-methyl-tetra-decanoyl-ACP + proton + Malonyl-[acyl-carrier protein] → 15-methyl-3-oxo-hexa-decanoyl-ACP + acyl carrier protein + Carbon dioxide | cytoplasm | 2.3.1.41 | HMPREF1436_RS06440 and HMPREF1436_RS10145 | -
15-methyl-3-oxo-hexa-decanoyl-ACPNADP+ oxidoreductase | 15-methyl-3-oxo-hexa-decanoyl-ACP + proton + Nicotinamide adenine dinucleotide phosphate - reduced ⇌ 15-methyl-3-hydroxy-hexa-decanoyl-ACP + Nicotinamide adenine dinucleotide phosphate | cytoplasm | 1.1.1.100 | HMPREF1436_RS08540 or HMPREF1436_RS06450 | -
15-methyl-3-hydroxy-hexa-decanoyl-ACP hydro-lyase | 15-methyl-3-hydroxy-hexa-decanoyl-ACP → 15-methyl-trans-hexa-dec-2-enoyl-ACP + Water | cytoplasm | 4.2.1.59 | - | -
15-methyl-trans-hexa-dec-2-enoyl-ACPNAD+ oxidoreductase (A-specific) | 15-methyl-trans-hexa-dec-2-enoyl-ACP + proton + Nicotinamide adenine dinucleotide - reduced → 15-methyl-hexa-decanoyl-ACP + Nicotinamide adenine dinucleotide | cytoplasm | 1.3.1.9 | HMPREF1436_RS02635 | -
4-methyl-3-oxo-hexanoyl-ACPmalonyl-[acyl-carrier-protein] C-acyltransferase (decarboxylating) | 2-methylbutanoyl-ACP,2-methylbutyryl-ACP + proton + Malonyl-[acyl-carrier protein] → 4-methyl-3-oxo-hexanoyl-ACP + acyl carrier protein + Carbon dioxide | cytoplasm | 2.3.1.41 | HMPREF1436_RS06440 and HMPREF1436_RS10145 | -
4-methyl-3-oxo-hexanoyl-ACPNADP+ oxidoreductase | 4-methyl-3-oxo-hexanoyl-ACP + proton + Nicotinamide adenine dinucleotide phosphate - reduced ⇌ 4-methyl-3-hydroxy-hexanoyl-ACP + Nicotinamide adenine dinucleotide phosphate | cytoplasm | 1.1.1.100 | HMPREF1436_RS08540 or HMPREF1436_RS06450 | -
4-methyl-3-hydroxy-hexanoyl-ACP hydro-lyase | 4-methyl-3-hydroxy-hexanoyl-ACP → 4-methyl-trans-hex-2-enoyl-ACP + Water | cytoplasm | 4.2.1.59 | - | -
4-methyl-trans-hex-2-enoyl-ACPNAD+ oxidoreductase (A-specific) | 4-methyl-trans-hex-2-enoyl-ACP + proton + Nicotinamide adenine dinucleotide - reduced → 4-methyl-hexanoyl-ACP + Nicotinamide adenine dinucleotide | cytoplasm | 1.3.1.9 | HMPREF1436_RS02635 | -
4-methyl-hexanoyl-ACPmalonyl-[acyl-carrier-protein] C-acyltransferase (decarboxylating) | 4-methyl-hexanoyl-ACP + proton + Malonyl-[acyl-carrier protein] → 6-methyl-3-oxo-octanoyl-ACP + acyl carrier protein + Carbon dioxide | cytoplasm | 2.3.1.41 | HMPREF1436_RS10145 and HMPREF1436_RS06440 | -
6-methyl-3-oxo-octanoyl-ACPNADP+ oxidoreductase | 6-methyl-3-oxo-octanoyl-ACP + proton + Nicotinamide adenine dinucleotide phosphate - reduced ⇌ 6-methyl-3-hydroxy-octanoyl-ACP + Nicotinamide adenine dinucleotide phosphate | cytoplasm | 1.1.1.100 | HMPREF1436_RS08540 or HMPREF1436_RS06450 | -
6-methyl-3-hydroxy-octanoyl-ACP hydro-lyase | 6-methyl-3-hydroxy-octanoyl-ACP → 6-methyl-trans-oct-2-enoyl-ACP + Water | cytoplasm | 4.2.1.59 | - | -
6-methyl-trans-oct-2-enoyl-ACPNAD+ oxidoreductase (A-specific) | 6-methyl-trans-oct-2-enoyl-ACP + proton + Nicotinamide adenine dinucleotide - reduced → 6-methyl-octanoyl-ACP + Nicotinamide adenine dinucleotide | cytoplasm | 1.3.1.9 | HMPREF1436_RS02635 | -
6-methyl-octanoyl-ACPmalonyl-[acyl-carrier-protein] C-acyltransferase (decarboxylating) | 6-methyl-octanoyl-ACP + proton + Malonyl-[acyl-carrier protein] → 8-methyl-3-oxo-decanoyl-ACP + acyl carrier protein + Carbon dioxide | cytoplasm | 2.3.1.41 | HMPREF1436_RS06440 and HMPREF1436_RS10145 | -
8-methyl-3-oxo-decanoyl-ACPNADP+ oxidoreductase | 8-methyl-3-oxo-decanoyl-ACP + proton + Nicotinamide adenine dinucleotide phosphate - reduced ⇌ 8-methyl-3-hydroxy-decanoyl-ACP + Nicotinamide adenine dinucleotide phosphate | cytoplasm | 1.1.1.100 | HMPREF1436_RS08540 or HMPREF1436_RS06450 | -
8-methyl-3-hydroxy-decanoyl-ACP hydro-lyase | 8-methyl-3-hydroxy-decanoyl-ACP → 8-methyl-trans-dec-2-enoyl-ACP + Water | cytoplasm | 4.2.1.59 | - | -
8-methyl-trans-dec-2-enoyl-ACPNAD+ oxidoreductase (A-specific) | 8-methyl-trans-dec-2-enoyl-ACP + proton + Nicotinamide adenine dinucleotide - reduced → 8-methyl-decanoyl-ACP + Nicotinamide adenine dinucleotide | cytoplasm | 1.3.1.9 | HMPREF1436_RS02635 | -
8-methyl-decanoyl-ACPmalonyl-[acyl-carrier-protein] C-acyltransferase (decarboxylating) | 8-methyl-decanoyl-ACP + proton + Malonyl-[acyl-carrier protein] → 10-methyl-3-oxo-dodecanoyl-ACP + acyl carrier protein + Carbon dioxide | cytoplasm | 2.3.1.41 | HMPREF1436_RS06440 and HMPREF1436_RS10145 | -
10-methyl-3-oxo-dodecanoyl-ACPNADP+ oxidoreductase | 10-methyl-3-oxo-dodecanoyl-ACP + proton + Nicotinamide adenine dinucleotide phosphate - reduced ⇌ 10-methyl-3-hydroxy-dodecanoyl-ACP + Nicotinamide adenine dinucleotide phosphate | cytoplasm | 1.1.1.100 | HMPREF1436_RS08540 or HMPREF1436_RS06450 | -
10-methyl-3-hydroxy-dodecanoyl-ACP hydro-lyase | 10-methyl-3-hydroxy-dodecanoyl-ACP → 10-methyl-trans-dodec-2-enoyl-ACP + Water | cytoplasm | 4.2.1.59 | - | -
10-methyl-trans-dodec-2-enoyl-ACPNAD+ oxidoreductase (A-specific) | 10-methyl-trans-dodec-2-enoyl-ACP + proton + Nicotinamide adenine dinucleotide - reduced → 10-methyl-dodecanoyl-ACP + Nicotinamide adenine dinucleotide | cytoplasm | 1.3.1.9 | HMPREF1436_RS02635 | -
10-methyl-dodecanoyl-ACPmalonyl-[acyl-carrier-protein] C-acyltransferase (decarboxylating) | 10-methyl-dodecanoyl-ACP + proton + Malonyl-[acyl-carrier protein] → 12-methyl-3-oxo-tetra-decanoyl-ACP + acyl carrier protein + Carbon dioxide | cytoplasm | 2.3.1.41 | HMPREF1436_RS10145 and HMPREF1436_RS06440 | -
12-methyl-3-oxo-tetra-decanoyl-ACPNADP+ oxidoreductase | 12-methyl-3-oxo-tetra-decanoyl-ACP + proton + Nicotinamide adenine dinucleotide phosphate - reduced ⇌ 12-methyl-3-hydroxy-tetra-decanoyl-ACP + Nicotinamide adenine dinucleotide phosphate | cytoplasm | 1.1.1.100 | HMPREF1436_RS06450 or HMPREF1436_RS08540 | -
12-methyl-3-hydroxy-tetra-decanoyl-ACP hydro-lyase | 12-methyl-3-hydroxy-tetra-decanoyl-ACP → 12-methyl-trans-tetra-dec-2-enoyl-ACP + Water | cytoplasm | 4.2.1.59 | - | -
12-methyl-trans-tetra-dec-2-enoyl-ACPNAD+ oxidoreductase (A-specific) | 12-methyl-trans-tetra-dec-2-enoyl-ACP + proton + Nicotinamide adenine dinucleotide - reduced → 12-methyl-tetra-decanoyl-ACP + Nicotinamide adenine dinucleotide | cytoplasm | 1.3.1.9 | HMPREF1436_RS02635 | -
12-methyl-tetra-decanoyl-ACPmalonyl-[acyl-carrier-protein] C-acyltransferase (decarboxylating) | 12-methyl-tetra-decanoyl-ACP + proton + Malonyl-[acyl-carrier protein] → 14-methyl-3-oxo-hexa-decanoyl-ACP + acyl carrier protein + Carbon dioxide | cytoplasm | 2.3.1.41 | HMPREF1436_RS10145 and HMPREF1436_RS06440 | -
14-methyl-3-oxo-hexa-decanoyl-ACPNADP+ oxidoreductase | 14-methyl-3-oxo-hexa-decanoyl-ACP + proton + Nicotinamide adenine dinucleotide phosphate - reduced ⇌ 14-methyl-3-hydroxy-hexa-decanoyl-ACP + Nicotinamide adenine dinucleotide phosphate | cytoplasm | 1.1.1.100 | HMPREF1436_RS08540 or HMPREF1436_RS06450 | -
14-methyl-3-hydroxy-hexa-decanoyl-ACP hydro-lyase | 14-methyl-3-hydroxy-hexa-decanoyl-ACP → 14-methyl-trans-hexa-dec-2-enoyl-ACP + Water | cytoplasm | 4.2.1.59 | - | -
14-methyl-trans-hexa-dec-2-enoyl-ACPNAD+ oxidoreductase (A-specific) | 14-methyl-trans-hexa-dec-2-enoyl-ACP + proton + Nicotinamide adenine dinucleotide - reduced → 14-methyl-hexa-decanoyl-ACP + Nicotinamide adenine dinucleotide | cytoplasm | 1.3.1.9 | HMPREF1436_RS02635 | -
10-methyl-trans-undec-2-enoyl-ACPNAD+ oxidoreductase (A-specific) | 10-methyl-trans-undec-2-enoyl-ACP + proton + Nicotinamide adenine dinucleotide - reduced → 10-methyl-undecanoyl-ACP + Nicotinamide adenine dinucleotide | cytoplasm | 1.3.1.9 | HMPREF1436_RS02635 | -
10-methyl-undecanoyl-ACPmalonyl-[acyl-carrier-protein] C-acyltransferase (decarboxylating) | 10-methyl-undecanoyl-ACP + proton + Malonyl-[acyl-carrier protein] → 12-methyl-3-oxo-tridecanoyl-ACP + acyl carrier protein + Carbon dioxide | cytoplasm | 2.3.1.41 | HMPREF1436_RS10145 and HMPREF1436_RS06440 | -
12-methyl-3-oxo-tridecanoyl-ACPNADP+ oxidoreductase | 12-methyl-3-oxo-tridecanoyl-ACP + proton + Nicotinamide adenine dinucleotide phosphate - reduced ⇌ 12-methyl-3-hydroxy-tridecanoyl-ACP + Nicotinamide adenine dinucleotide phosphate | cytoplasm | 1.1.1.100 | HMPREF1436_RS08540 or HMPREF1436_RS06450 | -
12-methyl-trans-tridec-2-enoyl-ACPNAD+ oxidoreductase (A-specific) | 12-methyl-trans-tridec-2-enoyl-ACP + proton + Nicotinamide adenine dinucleotide - reduced → 12-methyl-tridecanoyl-ACP + Nicotinamide adenine dinucleotide | cytoplasm | 1.3.1.9 | HMPREF1436_RS02635 | -
12-methyl-tridecanoyl-ACPmalonyl-[acyl-carrier-protein] C-acyltransferase (decarboxylating) | 12-methyl-tridecanoyl-ACP + proton + Malonyl-[acyl-carrier protein] → 14-methyl-3-oxo-pentadecanoyl-ACP + acyl carrier protein + Carbon dioxide | cytoplasm | 2.3.1.41 | HMPREF1436_RS10145 and HMPREF1436_RS06440 | -
14-methyl-3-oxo-pentadecanoyl-ACPNADP+ oxidoreductase | 14-methyl-3-oxo-pentadecanoyl-ACP + proton + Nicotinamide adenine dinucleotide phosphate - reduced ⇌ 14-methyl-3-hydroxy-pentadecanoyl-ACP + Nicotinamide adenine dinucleotide phosphate | cytoplasm | 1.1.1.100 | HMPREF1436_RS08540 or HMPREF1436_RS06450 | -
14-methyl-trans-pentadec-2-enoyl-ACPNAD+ oxidoreductase (A-specific) | 14-methyl-trans-pentadec-2-enoyl-ACP + proton + Nicotinamide adenine dinucleotide - reduced → 14-methyl-pentadecanoyl-ACP + Nicotinamide adenine dinucleotide | cytoplasm | 1.3.1.9 | HMPREF1436_RS02635 | -
4-methyl-trans-pent-2-enoyl-ACPNAD+ oxidoreductase (A-specific) | 4-methyl-trans-pent-2-enoyl-ACP + proton + Nicotinamide adenine dinucleotide - reduced → 4-methyl-pentanoyl-ACP + Nicotinamide adenine dinucleotide | cytoplasm | 1.3.1.9 | HMPREF1436_RS02635 | -
4-methyl-pentanoyl-ACPmalonyl-[acyl-carrier-protein] C-acyltransferase (decarboxylating) | 4-methyl-pentanoyl-ACP + proton + Malonyl-[acyl-carrier protein] → 6-methyl-3-oxo-heptanoyl-ACP + acyl carrier protein + Carbon dioxide | cytoplasm | 2.3.1.41 | HMPREF1436_RS10145 and HMPREF1436_RS06440 | -
6-methyl-3-oxo-heptanoyl-ACPNADP+ oxidoreductase | 6-methyl-3-oxo-heptanoyl-ACP + proton + Nicotinamide adenine dinucleotide phosphate - reduced ⇌ 6-methyl-3-hydroxy-heptanoyl-ACP + Nicotinamide adenine dinucleotide phosphate | cytoplasm | 1.1.1.100 | HMPREF1436_RS08540 or HMPREF1436_RS06450 | -
6-methyl-trans-hept-2-enoyl-ACPNAD+ oxidoreductase (A-specific) | 6-methyl-trans-hept-2-enoyl-ACP + proton + Nicotinamide adenine dinucleotide - reduced → 6-methyl-heptanoyl-ACP + Nicotinamide adenine dinucleotide | cytoplasm | 1.3.1.9 | HMPREF1436_RS02635 | -
6-methyl-heptanoyl-ACPmalonyl-[acyl-carrier-protein] C-acyltransferase (decarboxylating) | 6-methyl-heptanoyl-ACP + proton + Malonyl-[acyl-carrier protein] → 8-methyl-3-oxo-nonanoyl-ACP + acyl carrier protein + Carbon dioxide | cytoplasm | 2.3.1.41 | HMPREF1436_RS06440 and HMPREF1436_RS10145 | -
8-methyl-3-oxo-nonanoyl-ACPNADP+ oxidoreductase | 8-methyl-3-oxo-nonanoyl-ACP + proton + Nicotinamide adenine dinucleotide phosphate - reduced ⇌ 8-methyl-3-hydroxy-nonanoyl-ACP + Nicotinamide adenine dinucleotide phosphate | cytoplasm | 1.1.1.100 | HMPREF1436_RS08540 or HMPREF1436_RS06450 | -
8-methyl-trans-non-2-enoyl-ACPNAD+ oxidoreductase (A-specific) | 8-methyl-trans-non-2-enoyl-ACP + proton + Nicotinamide adenine dinucleotide - reduced → 8-methyl-nonanoyl-ACP + Nicotinamide adenine dinucleotide | cytoplasm | 1.3.1.9 | HMPREF1436_RS02635 | -
8-methyl-nonanoyl-ACPmalonyl-[acyl-carrier-protein] C-acyltransferase (decarboxylating) | 8-methyl-nonanoyl-ACP + proton + Malonyl-[acyl-carrier protein] → 10-methyl-3-oxo-undecanoyl-ACP + acyl carrier protein + Carbon dioxide | cytoplasm | 2.3.1.41 | HMPREF1436_RS10145 and HMPREF1436_RS06440 | -
10-methyl-3-oxo-undecanoyl-ACPNADP+ oxidoreductase | 10-methyl-3-oxo-undecanoyl-ACP + proton + Nicotinamide adenine dinucleotide phosphate - reduced ⇌ 10-methyl-3-hydroxy-undecanoyl-ACP + Nicotinamide adenine dinucleotide phosphate | cytoplasm | 1.1.1.100 | HMPREF1436_RS08540 or HMPREF1436_RS06450 | -
beta-ketoacyl-ACP synthase | Acetyl-ACP + proton + Malonyl-[acyl-carrier protein] → acyl carrier protein + Acetoacetyl-ACP + Carbon dioxide | cytoplasm | 2.3.1.41 | HMPREF1436_RS10145 and HMPREF1436_RS06440 | -
3-oxoacyl-[acyl-carrier-protein] reductase (n-C4:0) | Acetoacetyl-ACP + proton + Nicotinamide adenine dinucleotide phosphate - reduced ⇌ (3R)-3-Hydroxyacyl-[acyl-carrier protein] + Nicotinamide adenine dinucleotide phosphate | cytoplasm | 1.1.1.100 | HMPREF1436_RS08540 or HMPREF1436_RS06450 or WP_001160865.1 | -
3-hydroxyacyl-[acyl-carrier-protein] dehydratase (n-C4:0) | (3R)-3-Hydroxyacyl-[acyl-carrier protein] → But-2-enoyl-[acyl-carrier protein] + Water | cytoplasm | 4.2.1.59 | - | -
enoyl-[acyl-carrier-protein] reductase (NADH) (n-C4:0) | But-2-enoyl-[acyl-carrier protein] + proton + Nicotinamide adenine dinucleotide - reduced → Butyryl-ACP (n-C4:0ACP) + Nicotinamide adenine dinucleotide | cytoplasm | 1.3.1.9 | HMPREF1436_RS02635 | -
3-oxoacyl-[acyl-carrier-protein] synthase (n-C6:0) | Butyryl-ACP (n-C4:0ACP) + proton + Malonyl-[acyl-carrier protein] → 3-Oxohexanoyl-[acyl-carrier protein] + acyl carrier protein + Carbon dioxide | cytoplasm | 2.3.1.41 | HMPREF1436_RS06440 and HMPREF1436_RS10145 | -
3-oxoacyl-[acyl-carrier-protein] reductase (n-C6:0) | 3-Oxohexanoyl-[acyl-carrier protein] + proton + Nicotinamide adenine dinucleotide phosphate - reduced ⇌ (R)-3-Hydroxyhexanoyl-[acyl-carrier protein] + Nicotinamide adenine dinucleotide phosphate | cytoplasm | 1.1.1.100 | HMPREF1436_RS08540 or HMPREF1436_RS06450 or WP_001160865.1 | -
3-hydroxyacyl-[acyl-carrier-protein] dehydratase (n-C6:0) | (R)-3-Hydroxyhexanoyl-[acyl-carrier protein] → Water + trans-Hex-2-enoyl-[acyl-carrier protein] | cytoplasm | 4.2.1.59 | - | -
enoyl-[acyl-carrier-protein] reductase (NADH) (n-C6:0) | proton + Nicotinamide adenine dinucleotide - reduced + trans-Hex-2-enoyl-[acyl-carrier protein] → Hexanoyl-ACP (n-C6:0ACP) + Nicotinamide adenine dinucleotide | cytoplasm | 1.3.1.9 | HMPREF1436_RS02635 | -
3-oxoacyl-[acyl-carrier-protein] synthase (n-C8:0) | proton + Hexanoyl-ACP (n-C6:0ACP) + Malonyl-[acyl-carrier protein] → 3-Oxooctanoyl-[acyl-carrier protein] + acyl carrier protein + Carbon dioxide | cytoplasm | 2.3.1.41 | HMPREF1436_RS06440 and HMPREF1436_RS10145 | -
3-oxoacyl-[acyl-carrier-protein] reductase (n-C8:0) | 3-Oxooctanoyl-[acyl-carrier protein] + proton + Nicotinamide adenine dinucleotide phosphate - reduced ⇌ (R)-3-Hydroxyoctanoyl-[acyl-carrier protein] + Nicotinamide adenine dinucleotide phosphate | cytoplasm | 1.1.1.100 | HMPREF1436_RS08540 or HMPREF1436_RS06450 or WP_001160865.1 | -
3-hydroxyacyl-[acyl-carrier-protein] dehydratase (n-C8:0) | (R)-3-Hydroxyoctanoyl-[acyl-carrier protein] → Water + trans-Oct-2-enoyl-[acyl-carrier protein] | cytoplasm | 4.2.1.59 | - | -
enoyl-[acyl-carrier-protein] reductase (NADH) (n-C8:0) | proton + Nicotinamide adenine dinucleotide - reduced + trans-Oct-2-enoyl-[acyl-carrier protein] → Nicotinamide adenine dinucleotide + Octanoyl-ACP (n-C8:0ACP) | cytoplasm | 1.3.1.9 | HMPREF1436_RS02635 | -
3-oxoacyl-[acyl-carrier-protein] synthase (n-C10:0) | proton + Malonyl-[acyl-carrier protein] + Octanoyl-ACP (n-C8:0ACP) → 3-Oxodecanoyl-[acyl-carrier protein] + acyl carrier protein + Carbon dioxide | cytoplasm | 2.3.1.41 | HMPREF1436_RS10145 and HMPREF1436_RS06440 | -
3-oxoacyl-[acyl-carrier-protein] reductase (n-C10:0) | 3-Oxodecanoyl-[acyl-carrier protein] + proton + Nicotinamide adenine dinucleotide phosphate - reduced ⇌ (R)-3-Hydroxydecanoyl-[acyl-carrier protein] + Nicotinamide adenine dinucleotide phosphate | cytoplasm | 1.1.1.100 | HMPREF1436_RS06450 or HMPREF1436_RS08540 or WP_001160865.1 | -
3-hydroxyacyl-[acyl-carrier-protein] dehydratase (n-C10:0) | (R)-3-Hydroxydecanoyl-[acyl-carrier protein] → Water + trans-Dec-2-enoyl-[acyl-carrier protein] | cytoplasm | 4.2.1.59 | - | -
enoyl-[acyl-carrier-protein] reductase (NADH) (n-C10:0) | proton + Nicotinamide adenine dinucleotide - reduced + trans-Dec-2-enoyl-[acyl-carrier protein] → Decanoyl-ACP (n-C10:0ACP) + Nicotinamide adenine dinucleotide | cytoplasm | 1.3.1.9 | HMPREF1436_RS02635 | -
3-oxoacyl-[acyl-carrier-protein] synthase (n-C12:0) | Decanoyl-ACP (n-C10:0ACP) + proton + Malonyl-[acyl-carrier protein] → 3-Oxododecanoyl-[acyl-carrier protein] + acyl carrier protein + Carbon dioxide | cytoplasm | 2.3.1.41 | HMPREF1436_RS06440 and HMPREF1436_RS10145 | -
3-oxoacyl-[acyl-carrier-protein] reductase (n-C12:0) | 3-Oxododecanoyl-[acyl-carrier protein] + proton + Nicotinamide adenine dinucleotide phosphate - reduced ⇌ (R)-3-Hydroxydodecanoyl-[acyl-carrier protein] + Nicotinamide adenine dinucleotide phosphate | cytoplasm | 1.1.1.100 | HMPREF1436_RS06450 or HMPREF1436_RS08540 or WP_001160865.1 | -
3-hydroxyacyl-[acyl-carrier-protein] dehydratase (n-C12:0) | (R)-3-Hydroxydodecanoyl-[acyl-carrier protein] → Water + trans-Dodec-2-enoyl-[acyl-carrier protein] | cytoplasm | 4.2.1.59 | - | -
enoyl-[acyl-carrier-protein] reductase (NADH) (n-C12:0) | proton + Nicotinamide adenine dinucleotide - reduced + trans-Dodec-2-enoyl-[acyl-carrier protein] → Dodecanoyl-ACP (n-C12:0ACP) + Nicotinamide adenine dinucleotide | cytoplasm | 1.3.1.9 | HMPREF1436_RS02635 | -
3-oxoacyl-[acyl-carrier-protein] synthase (n-C14:0) | Dodecanoyl-ACP (n-C12:0ACP) + proton + Malonyl-[acyl-carrier protein] → 3-Oxotetradecanoyl-[acyl-carrier protein] + acyl carrier protein + Carbon dioxide | cytoplasm | 2.3.1.41 | HMPREF1436_RS06440 and HMPREF1436_RS10145 | -
3-oxoacyl-[acyl-carrier-protein] reductase (n-C14:0) | 3-Oxotetradecanoyl-[acyl-carrier protein] + proton + Nicotinamide adenine dinucleotide phosphate - reduced ⇌ (R)-3-Hydroxytetradecanoyl-[acyl-carrier protein] + Nicotinamide adenine dinucleotide phosphate | cytoplasm | 1.1.1.100 | HMPREF1436_RS08540 or HMPREF1436_RS06450 or WP_001160865.1 | -
3-hydroxyacyl-[acyl-carrier-protein] dehydratase (n-C14:0) | (R)-3-Hydroxytetradecanoyl-[acyl-carrier protein] → Water + trans-Tetradec-2-enoyl-[acyl-carrier protein] | cytoplasm | 4.2.1.59 | - | -
enoyl-[acyl-carrier-protein] reductase (NADH) (n-C14:0) | proton + Nicotinamide adenine dinucleotide - reduced + trans-Tetradec-2-enoyl-[acyl-carrier protein] → Myristoyl-ACP (n-C14:0ACP) + Nicotinamide adenine dinucleotide | cytoplasm | 1.3.1.9 | HMPREF1436_RS02635 | -
3-oxoacyl-[acyl-carrier-protein] synthase (n-C16:0) | proton + Malonyl-[acyl-carrier protein] + Myristoyl-ACP (n-C14:0ACP) → 3-Oxohexadecanoyl-[acyl-carrier protein] + acyl carrier protein + Carbon dioxide | cytoplasm | 2.3.1.41 | HMPREF1436_RS10145 and HMPREF1436_RS06440 | -
3-oxoacyl-[acyl-carrier-protein] reductase (n-C16:0) | 3-Oxohexadecanoyl-[acyl-carrier protein] + proton + Nicotinamide adenine dinucleotide phosphate - reduced ⇌ R-3-hydroxypalmitoyl-[acyl-carrier protein] + Nicotinamide adenine dinucleotide phosphate | cytoplasm | 1.1.1.100 | HMPREF1436_RS06450 or HMPREF1436_RS08540 or WP_001160865.1 | -
3-hydroxyacyl-[acyl-carrier-protein] dehydratase (n-C16:0) | R-3-hydroxypalmitoyl-[acyl-carrier protein] → Water + trans-Hexadec-2-enoyl-[acyl-carrier protein] | cytoplasm | 4.2.1.59 | - | -
enoyl-[acyl-carrier-protein] reductase (NADH) (n-C16:0) | proton + Nicotinamide adenine dinucleotide - reduced + trans-Hexadec-2-enoyl-[acyl-carrier protein] → Nicotinamide adenine dinucleotide + Palmitoyl-ACP (n-C16:0ACP) | cytoplasm | 1.3.1.9 | HMPREF1436_RS02635 | -
3-oxoacyl-[acyl-carrier-protein] synthase (n-C18:0) | proton + Malonyl-[acyl-carrier protein] + Palmitoyl-ACP (n-C16:0ACP) → 3-Oxooctadecanoyl-[acyl-carrier protein] + acyl carrier protein + Carbon dioxide | cytoplasm | 2.3.1.41 | HMPREF1436_RS06440 and HMPREF1436_RS10145 | -
3-oxoacyl-[acyl-carrier-protein] reductase (n-C18:0) | 3-Oxooctadecanoyl-[acyl-carrier protein] + proton + Nicotinamide adenine dinucleotide phosphate - reduced ⇌ (R)-3-Hydroxyoctadecanoyl-[acyl-carrier protein] + Nicotinamide adenine dinucleotide phosphate | cytoplasm | 1.1.1.100 | HMPREF1436_RS06450 or HMPREF1436_RS08540 | -
3-hydroxyacyl-[acyl-carrier-protein] dehydratase (n-C18:0) | (R)-3-Hydroxyoctadecanoyl-[acyl-carrier protein] → Water + trans-octadec-2-enoyl-[acyl-carrier protein] | cytoplasm | 4.2.1.59 | - | -
enoyl-[acyl-carrier-protein] reductase (NADH) (n-C18:0) | proton + Nicotinamide adenine dinucleotide - reduced + trans-octadec-2-enoyl-[acyl-carrier protein] → Nicotinamide adenine dinucleotide + Octadecanoyl-ACP (n-C18:0ACP) | cytoplasm | 1.3.1.9 | HMPREF1436_RS02635 | -
Fatty Acid Synthase Polyunsaturated Fatty Acid Biosynthesis | 3-Oxostearoyl-ACP + proton + Nicotinamide adenine dinucleotide phosphate - reduced → 3-Hydroxystearoyl-ACP + Nicotinamide adenine dinucleotide phosphate | cytoplasm | 2.3.1.85 | WP_001160865.1 | -